GCF_009696405.1 (pascalaldo/bigg_models_data): Pyrimidine metabolism
Organism: an organism or community that the file does not name
19 reactions and 7 genes.
The model file names no subsystems; reactions are grouped by the subsystem or pathway that their identifiers have in BiGG, VMH, KEGG or MetaCyc, so a group may be only a fragment of its pathway.

reaction | equation | compartment | EC | gene rule | PMID
DATUP: DATP:uridine 5'-phosphotransferase | DATP + Uridine => DADP + H+ + UMP | cytosol | 2.7.1.48 | CLOINNGCF_009696405_16385 | -
DCMPDA: DCMP deaminase | DCMP + H2O + H+ => DUMP + Ammonium | cytosol | 3.5.4.12 | CLOINNGCF_009696405_07640 or CLOINNGCF_009696405_10615 | -
DGTUP: DGTP:uridine 5'-phosphotransferase | DGTP + Uridine => DGDP + H+ + UMP | cytosol | 2.7.1.48 | CLOINNGCF_009696405_16385 | -
DTTUP: DTTP:uridine 5'-phosphotransferase | DTTP + Uridine => DTDP + H+ + UMP | cytosol | 2.7.1.48 | CLOINNGCF_009696405_16385 | -
PYNP1: Pyrimidine-nucleoside phosphorylase (cytosine) | Cytosine + Alpha-D-Ribose 1-phosphate <=> Cytidine + Phosphate | cytosol | 2.4.2.2 | CLOINNGCF_009696405_09615 | -
DATCY: DATP:cytidine 5'-phosphotransferase | Cytidine + DATP => CMP + DADP + H+ | cytosol | 2.7.1.48 | CLOINNGCF_009696405_16385 | -
DCTCP: DCTP:cytidine 5'-phosphotransferase | Cytidine + DCTP => CMP + DCDP + H+ | cytosol | 2.7.1.48 | CLOINNGCF_009696405_16385 | -
DGTCY: DGTP:cytidine 5'-phosphotransferase | Cytidine + DGTP => CMP + DGDP + H+ | cytosol | 2.7.1.48 | CLOINNGCF_009696405_16385 | -
DTTGY: DTTP:cytidine 5'-phosphotransferase | Cytidine + DTTP => CMP + DTDP + H+ | cytosol | 2.7.1.48 | CLOINNGCF_009696405_16385 | -
DUTCP: DUTP:cytidine 5'-phosphotransferase | Cytidine + DUTP <=> CMP + DUDP + H+ | cytosol | 2.7.1.48 | CLOINNGCF_009696405_16385 | -
ITCY: ITP:cytidine 5'-phosphotransferase | Cytidine + ITP => CMP + H+ + IDP | cytosol | 2.7.1.48 | CLOINNGCF_009696405_08450 or CLOINNGCF_009696405_16385 | -
PYK5: Pyruvate kinase(5) | H+ + IDP + Phosphoenolpyruvate => ITP + Pyruvate | cytosol | 2.7.1.40 | CLOINNGCF_009696405_14905 | -
URIK3: Uridine kinase (ITP:Uridine) | ITP + Uridine => H+ + IDP + UMP | cytosol | 2.7.1.48 | CLOINNGCF_009696405_08450 or CLOINNGCF_009696405_16385 | -
UTCY: UTP:cytidine 5'-phosphotransferase | Cytidine + UTP => CMP + H+ + UDP | cytosol | 2.7.1.48 | CLOINNGCF_009696405_16385 | -
RNTR3_2 | CTP + Reduced FMN => DCTP + FMN C17H19N4O9P + H2O | cytosol | - | CLOINNGCF_009696405_04790 | -
DCTUP: DCTP:uridine 5'-phosphotransferase | DCTP + Uridine => DCDP + H+ + UMP | cytosol | 2.7.1.48 | CLOINNGCF_009696405_16385 | -
RNTR4_2 | Reduced FMN + UTP => DUTP + FMN C17H19N4O9P + H2O | cytosol | - | CLOINNGCF_009696405_04790 | -
DUTUP: DUTP:uridine 5'-phosphotransferase | DUTP + Uridine => DUDP + H+ + UMP | cytosol | 2.7.1.48 | CLOINNGCF_009696405_16385 | -
UTUP: UTP:uridine 5'-phosphotransferase | Uridine + UTP => H+ + UDP + UMP | cytosol | 2.7.1.48 | CLOINNGCF_009696405_16385 | -